Arginine and proline metabolism in Cellulomonas fimi (strain ATCC 484 / DSM 20113 / JCM 1341 / NBRC 15513 / NCIMB 8980 / NCTC 7547)
Subsystem of Path2Models BMID000000140367, a genome-scale metabolic model of Cellulomonas fimi (strain ATCC 484 / DSM 20113 / JCM 1341 / NBRC 15513 / NCIMB 8980 / NCTC 7547). It holds 46 reactions and 50 genes.
The model assigns no subsystems; reactions are grouped by the KEGG pathway of their KEGG reaction, so a group may be only a fragment of its pathway. Arrows are two-way because the pipeline did not curate directions.

reaction | equation | compartment | EC | gene rule | PMID
MNXR32767_i: L-Glutamate:ammonia ligase (ADP-forming) | H(+) + L-glutamine zwitterion + ADP + phosphate ⇌ NH4(+) + ATP + L-glutamate | intracellular | 6.3.1.2 | Celf_2223 or Celf_2238 or MetaCyc_GJFK_2250_MONOMER or MetaCyc_GJFK_2265_MONOMER | -
MNXR32818_i: L-glutamate:NAD+ oxidoreductase (deaminating) | H2O + NAD(+) + L-glutamate ⇌ H(+) + NADH(2-) + NH4(+) + 2-oxoglutarate | intracellular | 1.4.1.2, 1.4.1.3, 1.4.1.4 | Celf_1284 or Celf_1811 or Celf_1812 or Celf_2547 | -
MNXR33333_i: L-Glutamate:NADP+ oxidoreductase (deaminating) | H2O + NADP(+) + L-glutamate ⇌ H(+) + NH4(+) + 2-oxoglutarate + NADPH | intracellular | 1.4.1.13, 1.4.1.2, 1.4.1.3, 1.4.1.4 | Celf_1284 or Celf_1811 or Celf_1812 or Celf_2547 or MetaCyc_GJFK_1832_MONOMER | -
MNXR32762_i: L-Ornithine:2-oxo-acid aminotransferase | L-ornithinium(1+) + 2-oxoglutarate ⇌ L-glutamic 5-semialdehyde zwitterion + L-glutamate | intracellular | 2.6.1.13 | Celf_0743 | -
MNXR32297_i: L-Glutamate 5-semialdehyde:NAD+ oxidoreductase | H2O + L-glutamic 5-semialdehyde zwitterion + NAD(+) ⇌ 2 H(+) + NADH(2-) + L-glutamate | intracellular | 1.5.1.12 | Celf_1286 | -
MNXR32068_i: (S)-1-pyrroline-5-carboxylate:NAD+ oxidoreductase | 2 H2O + (S)-1-pyrroline-5-carboxylate + NAD(+) ⇌ H(+) + NADH(2-) + L-glutamate | intracellular | 1.5.1.-, 1.5.1.12 | Celf_1286 | -
MNXR32829_i: (S)-1-pyrroline-5-carboxylate:NADP+ oxidoreductase | 2 H2O + (S)-1-pyrroline-5-carboxylate + NADP(+) ⇌ H(+) + NADPH + L-glutamate | intracellular | 1.5.1.12 | Celf_1286 | -
MNXR30582_i: acetyl-CoA:L-glutamate N-acetyltransferase | H(+) + CoA + N-acetyl-L-glutamate(2-) ⇌ acetyl-CoA(4-) + L-glutamate | intracellular | 2.1.4.1, 2.3.1.1 | Celf_1662 or Celf_3515 or MetaCyc_GJFK_1679_MONOMER | -
MNXR33559_i: N2-Acetyl-L-ornithine:L-glutamate N-acetyltransferase | L-ornithinium(1+) + N-acetyl-L-glutamate(2-) ⇌ N(2)-acetyl-L-ornithine zwitterion + L-glutamate | intracellular | 2.3.1.35 | Celf_1662 or MetaCyc_GJFK_1679_MONOMER | -
MNXR437_i: N2-Acetyl-L-ornithine amidohydrolase | H2O + N(2)-acetyl-L-ornithine zwitterion ⇌ L-ornithinium(1+) + acetate | intracellular | 3.5.1.14, 3.5.1.16 | Celf_1662 | -
MNXR3940_i: Carbamoyl-phosphate:L-ornithine carbamoyltransferase | H(+) + L-citrulline zwitterion + phosphate ⇌ L-ornithinium(1+) + carbamoyl phosphate(2-) | intracellular | 2.1.3.3 | Celf_1665 or MetaCyc_GJFK_1682_MONOMER | -
MNXR780_i: L-Arginine amidinohydrolase | H2O + L-argininium(1+) ⇌ L-ornithinium(1+) + urea | intracellular | 3.5.3.1 | Celf_2137 or MetaCyc_GJFK_2164_MONOMER | -
MNXR558_i: Agmatine amidinohydrolase | H2O + agmatinium(2+) ⇌ urea + putrescine | intracellular | 3.5.3.11 | MetaCyc_GJFK_2164_MONOMER | -
MNXR6619_i: N-Carbamoylputrescine amidohydrolase | 2 H(+) + N-carbamoylputrescinium(1+) + H2O ⇌ putrescine + CO(2) + NH4(+) | intracellular | 3.5.1.53 | Celf_1455 | -
MNXR6370_i: Carbon-dioxide:ammonia ligase (ADP-forming,carbamate-phosphorylating) | 3 H(+) + carbamoyl phosphate(2-) + 2 ADP + phosphate ⇌ CO(2) + NH4(+) + H2O + 2 ATP | intracellular | 6.3.4.16 | MetaCyc_GJFK_2000_MONOMER or MetaCyc_GJFK_2001_MONOMER | -
MNXR778_i: L-arginine carboxy-lyase (agmatine-forming) | H(+) + L-argininium(1+) ⇌ CO(2) + agmatinium(2+) | intracellular | 4.1.1.19 | - | -
MNXR1064_i: ATP:carbamate phosphotransferase | 2 H(+) + carbamoyl phosphate(2-) + ADP ⇌ CO(2) + NH4(+) + ATP | intracellular | 2.7.2.2 | - | -
MNXR681_i: urea-1-carboxylate amidohydrolase | 3 H(+) + urea-1-carboxylate + H2O ⇌ 2 CO(2) + 2 NH4(+) | intracellular | 3.5.1.54 | MetaCyc_GJFK_852_MONOMER | -
MNXR5599_i: L-Arginine:oxygen 2-oxidoreductase (decarboxylating) | dioxygen + L-argininium(1+) ⇌ CO(2) + H2O + 4-guanidiniumylbutanamide(1+) | intracellular | 1.13.12.1 | - | -
MNXR55041_i: 4-Guanidinobutanamide amidohydrolase | H2O + 4-guanidiniumylbutanamide(1+) ⇌ 4-guanidinobutanoic acid zwitterion + NH4(+) | intracellular | 3.5.1.4 | MetaCyc_GJFK_2773_MONOMER | -
MNXR2848_i: 4-Guanidinobutanoate amidinohydrolase | urea + 4-aminobutanoate ⇌ 4-guanidinobutanoic acid zwitterion + H2O | intracellular | 3.5.3.7 | - | -
MNXR777_i: L-Arginine iminohydrolase | H2O + L-argininium(1+) ⇌ NH4(+) + L-citrulline zwitterion | intracellular | 3.5.3.15, 3.5.3.6 | Celf_2082 or MetaCyc_GJFK_2109_MONOMER | -
MNXR783_i: L-Citrulline:L-aspartate ligase (AMP-forming) | H(+) + diphosphate(3-) + AMP + (N(omega)-L-arginino)succinate(1-) ⇌ L-citrulline zwitterion + ATP + L-aspartate(1-) | intracellular | 6.3.4.5 | Celf_1667 or MetaCyc_GJFK_1684_MONOMER | -
MNXR7577_i: L-Arginine,NADPH:oxygen oxidoreductase (nitric-oxide-forming) | 4 H2O + 2 L-citrulline zwitterion + 2 nitric oxide + 3 NADP(+) ⇌ H(+) + 4 dioxygen + 3 NADPH + 2 L-argininium(1+) | intracellular | 1.14.13.165, 1.14.13.39 | Celf_2082 or MetaCyc_GJFK_2094_MONOMER or MetaCyc_GJFK_3693_MONOMER | -
MNXR782_i: 2-(Nomega-L-arginino)succinate arginine-lyase (fumarate-forming) | L-argininium(1+) + fumarate(2-) ⇌ (N(omega)-L-arginino)succinate(1-) | intracellular | 4.3.2.1 | Celf_1668 or MetaCyc_GJFK_1685_MONOMER | -
MNXR55774_i: L-Arginine,NADPH:oxygen oxidoreductase (N-(omega)-hydroxyarginine-forming) | H(+) + dioxygen + NADPH + L-argininium(1+) ⇌ H(+) + N(omega)-hydroxyarginine + H2O + NADP(+) | intracellular | 1.14.13.165, 1.14.13.39 | MetaCyc_GJFK_2094_MONOMER or MetaCyc_GJFK_3693_MONOMER | -
MNXR571_i: N-acetyl-L-glutamate-5-semialdehyde:NADP+ 5-oxidoreductase (phosphrylating) | H(+) + N-acetyl-L-gamma-glutamyl phosphate(3-) + NADPH ⇌ 2-acetamido-5-oxopentanoate + NADP(+) + phosphate | intracellular | 1.2.1.38 | Celf_1661 or MetaCyc_GJFK_1678_MONOMER | -
MNXR30610_i: N2-Acetyl-L-ornithine:2-oxoglutarate aminotransferase | 2-oxoglutarate + N(2)-acetyl-L-ornithine zwitterion ⇌ 2-acetamido-5-oxopentanoate + L-glutamate | intracellular | 2.6.1.11 | MetaCyc_GJFK_1681_MONOMER | -
MNXR32778_i: ATP:L-glutamate 5-phosphotransferase | ATP + L-glutamate ⇌ L-gamma-glutamyl phosphate(2-) + ADP | intracellular | 2.7.2.11 | Celf_2423 or MetaCyc_GJFK_2455_MONOMER | -
MNXR2454_i: L-glutamate-5-semialdehyde:NADP+ 5-oxidoreductase (phosphorylating) | H(+) + L-gamma-glutamyl phosphate(2-) + NADPH ⇌ L-glutamic 5-semialdehyde zwitterion + NADP(+) + phosphate | intracellular | 1.2.1.41 | Celf_2413 or MetaCyc_GJFK_2445_MONOMER | -
MNXR2453_i: R03314 | H(+) + H2O + (S)-1-pyrroline-5-carboxylate ⇌ L-glutamic 5-semialdehyde zwitterion | intracellular | - | - | -
MNXR55820_i: L-Proline:NADP+ 5-oxidoreductase | 2 H(+) + (S)-1-pyrroline-5-carboxylate + NADPH ⇌ L-proline + NADP(+) | intracellular | 1.5.1.2 | Celf_0868 or Celf_1286 or MetaCyc_GJFK_874_MONOMER | -
MNXR3012_i: trans-4-Hydroxy-L-proline:NADP+ 5-oxidoreductase | H(+) + H(+) + NADPH + 1-pyrroline-3-hydroxy-5-carboxylate ⇌ NADP(+) + trans-4-hydroxy-L-proline zwitterion | intracellular | 1.5.1.12, 1.5.1.2 | Celf_0868 | -
MNXR3011_i: trans-4-Hydroxy-L-proline:NAD+ 5-oxidoreductase | H(+) + H(+) + NADH(2-) + 1-pyrroline-3-hydroxy-5-carboxylate ⇌ NAD(+) + trans-4-hydroxy-L-proline zwitterion | intracellular | 1.5.1.12, 1.5.1.2 | Celf_0868 | -
MNXR59472_i: trans-4-Hydroxy-L-proline:(acceptor) oxidoreductase | H(+) + FADH2 + 1-pyrroline-3-hydroxy-5-carboxylate ⇌ trans-4-hydroxy-L-proline zwitterion + FAD | intracellular | 1.5.-.-, 1.5.1.12, 1.5.99.8 | Celf_0868 | -
MNXR4062_i: L-Proline:NAD+ 5-oxidoreductase | H(+) + H(+) + NADH(2-) + (S)-1-pyrroline-5-carboxylate ⇌ L-proline + NAD(+) | intracellular | 1.5.1.2, 1.5.99.8 | Celf_0868 or Celf_1286 | -
MNXR26532_i: L-1-Pyrroline-3-hydroxy-5-carboxylate:NAD+ oxidoreductase | 2 H2O + NAD(+) + 1-pyrroline-3-hydroxy-5-carboxylate ⇌ H(+) + NADH(2-) + 4-hydroxy-L-glutamate(1-) | intracellular | 1.5.1.-, 1.5.1.12 | Celf_1286 | -
MNXR26535_i: L-1-Pyrroline-3-hydroxy-5-carboxylate:NADP+ oxidoreductase | 2 H2O + NADP(+) + 1-pyrroline-3-hydroxy-5-carboxylate ⇌ H(+) + 4-hydroxy-L-glutamate(1-) + NADPH | intracellular | 1.5.1.12 | Celf_1286 | -
MNXR54919_i: L-erythro-4-Hydroxyglutamate:NAD+ oxidoreductase | H2O + L-4-hydroxyglutamate semialdehyde + NAD(+) ⇌ 2 H(+) + NADH(2-) + 4-hydroxy-L-glutamate(1-) | intracellular | 1.5.1.12, 1.5.99.8 | Celf_1286 | -
MNXR3689_i: N4-Acetylaminobutanal:NAD+ oxidoreductase | 2 H(+) + NADH(2-) + 4-acetamidobutanoate ⇌ 4-acetamidobutanal + H2O + NAD(+) | intracellular | 1.2.1.3 | MetaCyc_GJFK_287_MONOMER or MetaCyc_GJFK_1094_MONOMER or MetaCyc_GJFK_1297_MONOMER or MetaCyc_GJFK_1565_MONOMER or MetaCyc_GJFK_2101_MONOMER | -
MNXR4831_i: N-succinyl-L-glutamate 5-semialdehyde:NAD+ oxidoreductase | 2 H(+) + NADH(2-) + N-(3-carboxylatopropanoyl)-L-glutamate(3-) ⇌ N-succinyl-L-glutamic 5-semialdehyde(2-) + H2O + NAD(+) | intracellular | 1.2.1.71 | MetaCyc_GJFK_287_MONOMER or MetaCyc_GJFK_1094_MONOMER or MetaCyc_GJFK_1297_MONOMER or MetaCyc_GJFK_1565_MONOMER or MetaCyc_GJFK_2101_MONOMER | -
MNXR56693_i: L-proline:(acceptor) oxidoreductase | H(+) + AH2 + (S)-1-pyrroline-5-carboxylate ⇌ L-proline + an oxidized electron acceptor | intracellular | 1.5.99.8 | Celf_1286 or Celf_0868 | -
MNXR55775_i: N-(omega)-Hydroxyarginine,NADPH:oxygen oxidoreductase (nitric-oxide-forming) | H(+) + 2 H2O + 2 L-citrulline zwitterion + 2 nitric oxide + NADP(+) ⇌ 2 H(+) + 2 N(omega)-hydroxyarginine + 2 dioxygen + NADPH | intracellular | 1.14.13.165, 1.14.13.39 | MetaCyc_GJFK_2094_MONOMER or MetaCyc_GJFK_3693_MONOMER | -
MNXR32746_i: L-Glutamine amidohydrolase | H2O + L-glutamine zwitterion ⇌ NH4(+) + L-glutamate | intracellular | 1.4.1.13, 1.4.7.1, 3.5.1.2, 3.5.1.38, 4.3.3.6, 6.3.5.4, 6.3.5.5 | Celf_2223 or Celf_2238 or MetaCyc_GJFK_2000_MONOMER or MetaCyc_GJFK_2001_MONOMER or MetaCyc_GJFK_2592_MONOMER or MetaCyc_GJFK_2885_MONOMER or MetaCyc_GJFK_1832_MONOMER | -
MNXR382_i: ATP:N-acetyl-L-glutamate 5-phosphotransferase | ATP + N-acetyl-L-glutamate(2-) ⇌ N-acetyl-L-gamma-glutamyl phosphate(3-) + ADP | intracellular | 2.7.2.8 | Celf_1663 or MetaCyc_GJFK_1680_MONOMER | -
MNXR56317_i: D-4-Hydroxy-2-oxoglutarate glyoxylate-lyase | pyruvate + glyoxylate ⇌ D-4-hydroxy-2-oxoglutarate | intracellular | 4.1.1.3, 4.1.2.14, 4.1.3.16 | Celf_3291 | -